iYL1228 strain model KP12796: Inositol Metabolism
Organism: Klebsiella pneumoniae strain KP12796
6 reactions and 7 genes.

1. Inositol 2-dehydrogenase (INS2D), EC 1.1.1.18
   Myo-Inositol + NAD+ -> 2-Inosose + H+ + NADH  (cytosol)
   Genes: KPN_00507 or KPN_04675

2. 2-Inosose dehydratase (2INSD), EC 4.2.1.44
   2-Inosose -> D-2,3-Diketo 4-deoxy-epi-inositol + H2O  (cytosol)
   Genes: KPN_04677

3. D-2,3-Diketo 4-deoxy-epi-inositol dehydratase (DKDID), EC 3.7.1
   D-2,3-Diketo 4-deoxy-epi-inositol + H2O -> 2-Deoxy-5-keto-D-gluconic acid + H+  (cytosol)
   Genes: KPN_04671 and KPN_04674

4. 2-Deoxy-5-Keto-D-gluconate kinase (D5KGK), EC 2.7.1.92
   ATP C10H12N5O13P3 + 2-Deoxy-5-keto-D-gluconic acid -> ADP C10H12N5O10P2 + 2-Deoxy-5-keto-D-gluconic acid 6-phosphate + H+  (cytosol)
   Genes: KPN_04673

5. 2-Deoxy-5-keto-D-gluconate 6-phosphate aldolase (D5KGPA), EC 4.1.2.29
   2-Deoxy-5-keto-D-gluconic acid 6-phosphate -> Dihydroxyacetone phosphate + Malonate semialdehyde  (cytosol)

6. Methylmalonate-semialdehyde dehydrogenase (malonic semialdehyde) (MMSAD3), EC 1.2.1, 1.2.1.18, 1.2.1.27
   CoA + Malonate semialdehyde + NAD+ -> Acetyl-CoA + CO2 + NADH  (cytosol)
   Genes: KPN_04670